AGORA2 Salmonella enterica subsp enterica serovar Agona str 10 A 05: Glutathione metabolism
Organism: Salmonella enterica subsp enterica serovar Agona str 10 A 05
13 reactions and 24 genes.

reaction | equation | compartment | EC | gene rule | PMID
AMPTASECG: Alanyl Aminopeptidase (Cys-Gly) | L-cysteinylglycine + H2O => L-cysteine + Glycine | cytosol | 3.4.11.1, 3.4.11.2, 3.4.11.23, 3.4.13.-, 3.4.13.18 | (SA10_RS26440 or WP_001018214.1) or SA10_RS26535 or SA10_RS19855 or SA10_RS24650 or SA10_RS13140 or (SA10_RS19345 or WP_000133541.1) or (SA10_RS13140 or SA10_RS26025) | -
GLUCYS: Gamma-Glutamylcysteine Synthetase | ATP + L-cysteine + L-glutamate => ADP + gamma-L-Glutamyl-L-cysteine + H+ + phosphate | cytosol | 6.3.2.2 | SA10_RS06875 or WP_001196911.1 or WP_000611821.1 | -
GTHS: Glutathione Synthetase | ATP + gamma-L-Glutamyl-L-cysteine + Glycine => ADP + Reduced glutathione + H+ + phosphate | cytosol | 6.3.2.3 | SA10_RS09065 or WP_000593248.1 | -
GOR: Glutathione: 15-HPETE oxidoreductase | 15(S)-HPETE(1-) + 2 Reduced glutathione <=> Oxidized glutathione + H2O + (15S)-15-Hydroxy-5,8,11-cis-13-trans-eicosatetraenoate | cytosol | - | SA10_RS12450 or WP_001181566.1 | -
GTHRD: glutathione disulfide reductase | 2 Reduced glutathione + NADP+ <=> Oxidized glutathione + H+ + NADPH | cytosol | 1.8.1.7 | SA10_RS14335 | -
GTHP: Glutathione Peroxidase | 2 Reduced glutathione + Hydrogen peroxide => Oxidized glutathione + 2 H2O | cytosol | 1.11.1.9 | (SA10_RS12450 or WP_001181566.1) or (WP_001181566.1 or SA10_RS12450) | -
PGCGGCT: Glutathione:poly(4-glutamyl-cysteinyl)glycine 4-glutamylcysteinyltransferase | (gamma-Glutamylcysteine)n-glycine + Reduced glutathione <=> [Glu(-Cys)]n+1-Gly + Glycine | cytosol | - | WP_000805111.1 | -
r0568: (5-L-Glutamyl)-L-Amino-Acid 5-Glutamyltransferase (Cyclizing) | gamma-L-Glutamyl-L-cysteine => 5-oxoprolinate + L-cysteine | cytosol | 2.3.2.4 | WP_001219167.1 | -
OPAHir: 5-Oxoproline Amidohydrolase (ATP-Hydrolysing) (Ir) | 5-oxoprolinate + ATP + 2 H2O => ADP + L-glutamate + H+ + phosphate | cytosol | 3.5.2.9 | WP_000105550.1 or SA10_RS08985 | -
5GLUP5T1: (5-Glutamyl)-peptide:amino-acid 5-glutamyltransferase | L-3-Cyanoalanine + L-glutamate + H+ <=> gamma-Glutamyl-beta-cyanoalanine + H2O | cytosol | 2.3.2.2 | SA10_RS14550 | -
5GLUP5T2: (5-Glutamyl)-peptide:amino-acid 5-glutamyltransferase | L-3-Cyanoalanine + L-glutamate + 2 H+ => gamma-Glutamyl-3-aminopropiononitrile + CO2 + H2O | cytosol | 2.3.2.2 | SA10_RS14550 | -
GGTA: Gamma-glutamyltransferase | L-cysteinylglycine + L-glutamate => Reduced glutathione + H2O | cytosol | 2.3.2.2 | SA10_RS14550 | -
TPTHOR: trypanothione:hydroperoxide oxidoreductase | N1,N8-Bis(glutathionyl)spermidine + Hydroperoxide <=> H2O + ROH + Trypanothione disulfide | cytosol | - | WP_001068686.1 or WP_000152297.1 | -

Genes: SA10_RS14550, SA10_RS26440, WP_001018214.1, SA10_RS26535, SA10_RS19855, SA10_RS24650, SA10_RS13140, SA10_RS19345, WP_000133541.1, SA10_RS26025, SA10_RS06875, WP_001196911.1, WP_000611821.1, SA10_RS12450, WP_001181566.1, SA10_RS14335, SA10_RS09065, WP_000593248.1, WP_000105550.1, SA10_RS08985, WP_000805111.1, WP_001068686.1, WP_000152297.1, WP_001219167.1